Propanoate metabolism in Stackebrandtia nassauensis DSM 44728
Subsystem of KBase model GCF_000024545.1, a genome-scale metabolic model of Stackebrandtia nassauensis DSM 44728. It holds 5 reactions and 5 genes.
The model file names no subsystems; reactions are grouped by the subsystem or pathway that their identifiers have in BiGG, VMH, KEGG or MetaCyc, so a group may be only a fragment of its pathway.

1. 2-Methyl-3-oxopropanoate:NAD+ oxidoreductase (CoA-propanoylating), EC 1.2.1.27
   NAD + CoA + 3-Oxo-2-methylpropanoate ⇌ NADH + CO2 + Propionyl-CoA  (cytosol)
   Genes: SNAS_RS03245

2. Propanoate:CoA ligase (ADP-forming), EC 6.2.1.13
   ATP + CoA + Propionate ⇌ ADP + Phosphate + Propionyl-CoA  (cytosol)
   Genes: SNAS_RS17085 and SNAS_RS04305 and SNAS_RS24540 and SNAS_RS14000

3. ATP:propanoate adenylyltransferase, EC 6.2.1.1, 6.2.1.17
   PPi + Propionyladenylate → ATP + Propionate  (cytosol)
   Genes: SNAS_RS17085 and SNAS_RS24540 and SNAS_RS04305 and SNAS_RS14000

4. Propionyladenylate:CoA propionyltransferase, EC 6.2.1.1, 6.2.1.17
   CoA + Propionyladenylate → AMP + H+ + Propionyl-CoA  (cytosol)
   Genes: SNAS_RS17085 and SNAS_RS24540 and SNAS_RS04305 and SNAS_RS14000

5. Acetoacetyl-CoA:acetate CoA-transferase, EC 2.8.3.-, 2.8.3.8
   Acetate + Acetoacetyl-CoA → Acetyl-CoA + Acetoacetate  (cytosol)